One subsystem of 1260.0 (lanl/friendlyNets), a genome-scale metabolic model of Finegoldia magna: 4 reactions and 5 genes.
The model file names no subsystems; reactions are grouped by the subsystem or pathway that their identifiers have in BiGG, VMH, KEGG or MetaCyc, so a group may be only a fragment of its pathway.

1. ATP:D-fructose-1-phosphate 6-phosphotransferase, EC 2.7.1.56
   ATP + D-fructose-1-phosphate -> ADP + H+ + D-fructose-1,6-bisphosphate  (cytosol)
   Genes: QKH79440.1 and (QKH79400.1 or QKH80573.1)

2. D-sorbitol-6-phosphate:NAD 2-oxidoreductase, EC 1.1.1.140
   Sorbitol 6-phosphate + NAD <-> NADH + H+ + D-fructose-6-phosphate  (cytosol)
   Genes: QKH79662.1

3. D-Fructose 1-phosphate D-glyceraldehyde-3-phosphate-lyase, EC 4.1.2.13
   D-fructose-1-phosphate <-> D-Glyceraldehyde + Glycerone-phosphate  (cytosol)
   Genes: QKH80571.1

4. D-mannose-6-phosphate aldose-ketose-isomerase, EC 5.3.1.8
   D-mannose-6-phosphate -> 6-O-phosphonato-beta-D-fructofuranose  (cytosol)

Subsystem: Fructose and mannose metabolism